Biosynthesis of secondary metabolites - Xanthomonas vasicola pv. vasculorum (part 2 of 3)
KEGG pathway xva01110
Organism: Xanthomonas vasicola pv. vasculorum (Prokaryotes > Bacteria > other Gammaproteobacteria > Xanthomonas)
The steps and any description are KEGG's general ones. This genome's genes are matched to them by orthology.

Ubiquinone biosynthesis, prokaryotes, chorismate (+ polyprenyl-PP) => ubiquinol (module M00117, partly present):
5. 2-Polyprenyl-6-hydroxyphenol <=> 2-Polyprenyl-6-methoxyphenol. 2-Polyprenyl-6-hydroxyphenol + S-Adenosyl-L-methionine <=> 2-Polyprenyl-6-methoxyphenol + S-Adenosyl-L-homocysteine (R08769, EC 2.1.1.222). Catalysed by 2-polyprenyl-6-hydroxyphenyl methylase / 3-demethylubiquinone-9 3-methyltransferase: C7V42_10300.
6. 2-Polyprenyl-6-methoxyphenol <=> 2-Methoxy-6-all-trans-polyprenyl-1,4-benzoquinol. 2-Polyprenyl-6-methoxyphenol + Oxygen <=> 2-Methoxy-6-all-trans-polyprenyl-1,4-benzoquinol + H2O (R12658, EC 1.14.13.-). Catalysed by 2-octaprenyl-6-methoxyphenol hydroxylase: C7V42_04730.
7. 2-Methoxy-6-all-trans-polyprenyl-1,4-benzoquinol <=> 5-Methoxy-2-methyl-3-(all-trans-polyprenyl)benzene-1,4-diol. S-Adenosyl-L-methionine + 2-Methoxy-6-all-trans-polyprenyl-1,4-benzoquinol <=> S-Adenosyl-L-homocysteine + 5-Methoxy-2-methyl-3-(all-trans-polyprenyl)benzene-1,4-diol (R09737, EC 2.1.1.201). Catalysed by demethylmenaquinone methyltransferase / 2-methoxy-6-polyprenyl-1,4-benzoquinol methylase: C7V42_03450.
8. 5-Methoxy-2-methyl-3-(all-trans-polyprenyl)benzene-1,4-diol <=> 3-Demethylubiquinol. 5-Methoxy-2-methyl-3-(all-trans-polyprenyl)benzene-1,4-diol + Reduced acceptor + Oxygen <=> 3-Demethylubiquinol + Acceptor + H2O (R12067, EC 1.14.99.60). Catalysed by 3-demethoxyubiquinol 3-hydroxylase: C7V42_04735; 3-demethoxyubiquinol 3-hydroxylase: C7V42_02535.
9. 3-Demethylubiquinol <=> Ubiquinol. S-Adenosyl-L-methionine + 3-Demethylubiquinol <=> S-Adenosyl-L-homocysteine + Ubiquinol (R12657, EC 2.1.1.64). Catalysed by 2-polyprenyl-6-hydroxyphenyl methylase / 3-demethylubiquinone-9 3-methyltransferase: C7V42_10300.

Trehalose biosynthesis, D-glucose-1P => trehalose (module M00565, partly present):
1. D-Glucose 1-phosphate <=> ADP-glucose. Reaction R00948. No gene is listed for this step.
2. ADP-glucose <=> Amylose. ADP-glucose + Amylose <=> ADP + Amylose (R02421, EC 2.4.1.21). Catalysed by starch synthase: C7V42_02155.
3. Amylose <=> Starch (R02110, EC 2.4.1.18). Catalysed by 1,4-alpha-glucan branching enzyme: C7V42_00565, C7V42_02160.
4. Starch <=> Maltodextrin. Starch + n H2O <=> (n+1) Maltodextrin (R11261, EC 3.2.1.68). Catalysed by isoamylase: glgX (C7V42_02185), glgX (C7V42_16630).
5. Maltodextrin <=> 1-alpha-D-[(1->4)-alpha-D-Glucosyl](n-1)-alpha-D-glucopyranoside (R01824, EC 5.4.99.15). Catalysed by (1->4)-alpha-D-glucan 1-alpha-D-glucosylmutase: treY (C7V42_02175).
6. 1-alpha-D-[(1->4)-alpha-D-Glucosyl](n-1)-alpha-D-glucopyranoside <=> alpha,alpha-Trehalose. 1-alpha-D-[(1->4)-alpha-D-Glucosyl](n-1)-alpha-D-glucopyranoside + H2O <=> alpha,alpha-Trehalose + Maltodextrin (R11256, EC 3.2.1.141). Catalysed by maltooligosyltrehalose trehalohydrolase: treZ (C7V42_02165).

Ornithine-ammonia cycle (module M00978, partly present):
1. Ammonia <=> L-Glutamine. ATP + L-Glutamate + Ammonia <=> ADP + Orthophosphate + L-Glutamine (R00253, EC 6.3.1.2). Catalysed by glutamine synthetase: glnA (C7V42_00835), C7V42_09875, C7V42_09885, C7V42_16215.
2. L-Glutamine <=> Carbamoyl phosphate. 2 ATP + L-Glutamine + HCO3- + H2O <=> 2 ADP + Orthophosphate + L-Glutamate + Carbamoyl phosphate (R00575, EC 6.3.5.5). Catalysed by carbamoyl-phosphate synthase large subunit: carB (C7V42_12655); carbamoyl-phosphate synthase small subunit: C7V42_12665.
3. Carbamoyl phosphate <=> L-Citrulline. Reaction R01398. No gene is listed for this step.
4. L-Citrulline <=> N-(L-Arginino)succinate. ATP + L-Citrulline + L-Aspartate <=> AMP + Diphosphate + N-(L-Arginino)succinate (R01954, EC 6.3.4.5). Catalysed by argininosuccinate synthase: C7V42_10390.
5. N-(L-Arginino)succinate <=> L-Arginine. N-(L-Arginino)succinate <=> Fumarate + L-Arginine (R01086, EC 4.3.2.1). Catalysed by argininosuccinate lyase: C7V42_10420.
6. L-Arginine <=> CO2 + Ammonia. Reaction R13308. No gene is listed for this step.

C10-C20 isoprenoid biosynthesis, bacteria (module M00364, partly present):
1. Dimethylallyl diphosphate + Isopentenyl diphosphate <=> Geranyl diphosphate. Dimethylallyl diphosphate + Isopentenyl diphosphate <=> Diphosphate + Geranyl diphosphate (R01658, EC 2.5.1.1). Catalysed by farnesyl diphosphate synthase: C7V42_14110.
2. Geranyl diphosphate + Isopentenyl diphosphate <=> trans,trans-Farnesyl diphosphate. Geranyl diphosphate + Isopentenyl diphosphate <=> Diphosphate + trans,trans-Farnesyl diphosphate (R02003, EC 2.5.1.10). Catalysed by farnesyl diphosphate synthase: C7V42_14110.
3. trans,trans-Farnesyl diphosphate + Isopentenyl diphosphate <=> Geranylgeranyl diphosphate. Reaction R02061. No gene is listed for this step.

Further reactions:
  3-Oxo-OPC8-CoA <=> OPC6-CoA. OPC6-CoA + Acetyl-CoA <=> CoA + 3-Oxo-OPC8-CoA (R07891, EC 2.3.1.16). Catalysed by acetyl-CoA acyltransferase: C7V42_11880.
  3-Oxo-OPC6-CoA <=> OPC4-CoA. OPC4-CoA + Acetyl-CoA <=> CoA + 3-Oxo-OPC6-CoA (R07895, EC 2.3.1.16). Catalysed by acetyl-CoA acyltransferase: C7V42_11880.
  3-Oxo-OPC4-CoA <=> (+)-7-Isojasmonic acid CoA. (+)-7-Isojasmonic acid CoA + Acetyl-CoA <=> CoA + 3-Oxo-OPC4-CoA (R07899, EC 2.3.1.16). Catalysed by acetyl-CoA acyltransferase: C7V42_11880.
  Acetyl-CoA <=> Acetoacetyl-CoA. 2 Acetyl-CoA <=> CoA + Acetoacetyl-CoA (R00238, EC 2.3.1.16, 2.3.1.9). Catalysed by acetyl-CoA C-acetyltransferase: C7V42_00885, C7V42_07305; acetyl-CoA acyltransferase: C7V42_11880.
  1,4-Dihydroxy-2-naphthoyl-CoA <=> 1,4-Dihydroxy-2-naphthoate. 1,4-Dihydroxy-2-naphthoyl-CoA + H2O <=> 1,4-Dihydroxy-2-naphthoate + CoA (R07262, EC 3.1.2.28). Catalysed by 1,4-dihydroxy-2-naphthoyl-CoA hydrolase: C7V42_00785.
  2-Phosphoglycolate <=> Glycolate. 2-Phosphoglycolate + H2O <=> Glycolate + Orthophosphate (R01334, EC 3.1.3.18). Catalysed by phosphoglycolate phosphatase: C7V42_17235, gph (C7V42_18560).
  Hydrogen peroxide <=> Oxygen. 2 Hydrogen peroxide <=> Oxygen + 2 H2O (R00009, EC 1.11.1.6). Catalysed by catalase: C7V42_06540, C7V42_20360, C7V42_20575.
  Glyoxylate + L-Glutamate <=> 2-Oxoglutarate + Glycine. Glycine + 2-Oxoglutarate <=> Glyoxylate + L-Glutamate (R00372, EC 2.6.1.-). Catalysed by 2-aminoadipate transaminase: C7V42_12680.
  Glycine <=> L-Serine. 5,10-Methylenetetrahydrofolate + Glycine + H2O <=> Tetrahydrofolate + L-Serine (R00945, EC 2.1.2.1). Catalysed by glycine hydroxymethyltransferase: glyA (C7V42_04135).
  Hydroxypyruvate <=> D-Glycerate. D-Glycerate + NAD+ <=> Hydroxypyruvate + NADH + H+ (R01388, EC 1.1.1.81). Catalysed by glyoxylate/hydroxypyruvate/2-ketogluconate reductase: C7V42_13880.
  Hydroxypyruvate <=> D-Glycerate. D-Glycerate + NADP+ <=> Hydroxypyruvate + NADPH + H+ (R01392, EC 1.1.1.79, 1.1.1.81). Catalysed by glyoxylate/hydroxypyruvate/2-ketogluconate reductase: C7V42_13880.
  Glycine <=> Ammonia. Glycine + Tetrahydrofolate + NAD+ <=> 5,10-Methylenetetrahydrofolate + Ammonia + CO2 + NADH + H+ (R01221, EC 1.4.1.27). Catalysed by glycine cleavage system P protein (glycine dehydrogenase): gcvP (C7V42_06560); dihydrolipoyl dehydrogenase: lpdA (C7V42_08295), lpdA (C7V42_18750); glycine cleavage system T protein (aminomethyltransferase): gcvT (C7V42_15605); glycine cleavage system H protein: gcvH (C7V42_15600).
  Demethylmenaquinol <=> Menaquinol. Demethylmenaquinol + S-Adenosyl-L-methionine <=> Menaquinol + S-Adenosyl-L-homocysteine (R09736, EC 2.1.1.163). Catalysed by demethylmenaquinone methyltransferase / 2-methoxy-6-polyprenyl-1,4-benzoquinol methylase: C7V42_03450.
  D-Fructose 6-phosphate <=> D-Mannose 6-phosphate. D-Mannose 6-phosphate <=> D-Fructose 6-phosphate (R00772, EC 5.3.1.8). Catalysed by mannose-1-phosphate guanylyltransferase / mannose-6-phosphate isomerase: C7V42_18360.
  D-Mannose 6-phosphate <=> D-Mannose 1-phosphate (R01818, EC 5.4.2.8). Catalysed by phosphomannomutase / phosphoglucomutase: C7V42_18355, C7V42_20120.
  D-Mannose 1-phosphate <=> GDP-mannose. GTP + D-Mannose 1-phosphate <=> Diphosphate + GDP-mannose (R00885, EC 2.7.7.13). Catalysed by mannose-1-phosphate guanylyltransferase / mannose-6-phosphate isomerase: C7V42_18360.
  L-Galactose <=> L-Galactono-1,4-lactone. L-Galactose + NAD+ <=> L-Galactono-1,4-lactone + NADH + H+ (R07675, EC 1.1.1.122). Catalysed by D-threo-aldose 1-dehydrogenase: C7V42_00575, C7V42_21350.
  Anthraniloyl-CoA <=> 2-Methylquinolin-4-ol. Anthraniloyl-CoA + 2 Malonyl-CoA <=> 2-Methylquinolin-4-ol + 3 CO2 + 3 CoA (R12049, EC 2.3.1.-). Catalysed by acyl carrier protein: C7V42_05940, C7V42_20955.
  Indoleglycerol phosphate <=> Indole. Indoleglycerol phosphate <=> Indole + D-Glyceraldehyde 3-phosphate (R02340, EC 4.2.1.20). Catalysed by tryptophan synthase alpha chain: C7V42_13830; tryptophan synthase beta chain: trpB.
  L-Methionine <=> S-Adenosyl-L-methionine. Orthophosphate + Diphosphate + S-Adenosyl-L-methionine <=> ATP + L-Methionine + H2O (R00177, EC 2.5.1.6). Catalysed by S-adenosylmethionine synthetase: C7V42_04515.
  Phosphoenolpyruvate <=> 3-Phosphonopyruvate (R00661, EC 5.4.2.9). Catalysed by phosphoenolpyruvate phosphomutase: aepX (C7V42_03530).
  3-Phosphonopyruvate <=> Phosphonoacetaldehyde. 3-Phosphonopyruvate <=> Phosphonoacetaldehyde + CO2 (R04053, EC 4.1.1.82). Catalysed by phosphonopyruvate decarboxylase: aepY (C7V42_03525).
  L-Tryptophan <=> 7-Chloro-L-tryptophan. L-Tryptophan + FADH2 + Cl- + Oxygen + H+ <=> 7-Chloro-L-tryptophan + FAD + 2 H2O (R09570, EC 1.14.19.9). Catalysed by tryptophan 7-halogenase: C7V42_15320, C7V42_20700, C7V42_21795.
  Prephenate <=> L-Arogenate. Oxaloacetate + L-Arogenate <=> L-Aspartate + Prephenate (R01731, EC 2.6.1.57). Catalysed by aromatic-amino-acid transaminase: C7V42_00395.
  L-Arogenate <=> L-Phenylalanine. L-Arogenate <=> L-Phenylalanine + H2O + CO2 (R00691, EC 4.2.1.51, 4.2.1.91). Catalysed by cyclohexadienyl dehydratase: C7V42_03195; chorismate mutase / prephenate dehydratase: C7V42_08870.
  O-Acetyl-L-serine + Hydrogen sulfide <=> L-Cysteine. O-Acetyl-L-serine + Hydrogen sulfide <=> L-Cysteine + Acetate (R00897, EC 2.5.1.47). Catalysed by cysteine synthase: cysK (C7V42_17200), C7V42_18595.
  L-Glutamate + L-Cysteine => gamma-L-Glutamyl-L-cysteine. ATP + L-Glutamate + L-Cysteine <=> ADP + Orthophosphate + gamma-L-Glutamyl-L-cysteine (R00894, EC 6.3.2.2). Catalysed by glutamate---cysteine ligase: C7V42_18220.
  L-Histidine => Hercynine. L-Histidine + 3 S-Adenosyl-L-methionine + H+ <=> Hercynine + 3 S-Adenosyl-L-homocysteine (R01169, EC 2.1.1.44). Catalysed by L-histidine Nalpha-methyltransferase: egtD (C7V42_00720), egtD (C7V42_00735).
  trans,trans-Farnesyl diphosphate <=> di-trans,poly-cis-Undecaprenyl diphosphate. trans,trans-Farnesyl diphosphate + 8 Isopentenyl diphosphate <=> di-trans,poly-cis-Undecaprenyl diphosphate + 8 Diphosphate (R06447, EC 2.5.1.31). Catalysed by undecaprenyl diphosphate synthase: uppS (C7V42_07700).
  trans,trans-Farnesyl diphosphate <=> all-trans-Octaprenyl diphosphate. trans,trans-Farnesyl diphosphate + 5 Isopentenyl diphosphate <=> all-trans-Octaprenyl diphosphate + 5 Diphosphate (R09248, EC 2.5.1.90). Catalysed by octaprenyl-diphosphate synthase: C7V42_14830.
  Acyl-carrier protein + Malonyl-CoA <=> Malonyl-[acyl-carrier protein]. Malonyl-CoA + Acyl-carrier protein <=> CoA + Malonyl-[acyl-carrier protein] (R01626, EC 2.3.1.39). Catalysed by [acyl-carrier-protein] S-malonyltransferase: mdcH (C7V42_02960), fabD (C7V42_05930).
  Acetyl-CoA <=> Malonyl-CoA. ATP + Acetyl-CoA + HCO3- <=> ADP + Orthophosphate + Malonyl-CoA (R00742, EC 6.4.1.2). Catalysed by acetyl-CoA carboxylase, biotin carboxylase subunit: accC (C7V42_02745); acetyl-CoA carboxylase carboxyl transferase subunit alpha: C7V42_07635; acetyl-CoA carboxylase carboxyl transferase subunit beta: C7V42_13820; acetyl-CoA carboxylase biotin carboxyl carrier protein: C7V42_02755.
  Acetate <=> Acetyl-CoA. ATP + Acetate + CoA <=> AMP + Diphosphate + Acetyl-CoA (R00235, EC 6.2.1.1). Catalysed by acetyl-CoA synthetase: acs (C7V42_21310).
  Propanoyl-CoA + Acetyl-CoA <=> 2-Methylacetoacetyl-CoA. Propanoyl-CoA + Acetyl-CoA <=> CoA + 2-Methylacetoacetyl-CoA (R00927, EC 2.3.1.16). Catalysed by acetyl-CoA acyltransferase: C7V42_11880.
  cis-beta-D-Glucosyl-2-hydroxycinnamate <=> cis-2-Hydroxycinnamate. cis-beta-D-Glucosyl-2-hydroxycinnamate + H2O <=> cis-2-Hydroxycinnamate + D-Glucose (R04998, EC 3.2.1.21). Catalysed by beta-glucosidase: C7V42_07880, C7V42_12995, C7V42_15695, C7V42_19905, C7V42_21610.
  Malonyl-CoA <=> Dodecanoyl-[acyl-carrier protein]. Malonyl-CoA + Acetyl-CoA <=> Dodecanoyl-[acyl-carrier protein] (R11671). Catalysed by 3-oxoacyl-[acyl-carrier protein] reductase: C7V42_01900, fabG (C7V42_05935), C7V42_20915; [acyl-carrier-protein] S-malonyltransferase: mdcH, fabD.
  Pyruvate <=> Phosphoenolpyruvate. ATP + Pyruvate + H2O <=> AMP + Phosphoenolpyruvate + Orthophosphate (R00199, EC 2.7.9.2). Catalysed by pyruvate, water dikinase: C7V42_11000.
  Pyruvate <=> Phosphoenolpyruvate. ATP + Pyruvate <=> ADP + Phosphoenolpyruvate (R00200, EC 2.7.1.40). Catalysed by pyruvate kinase: pyk (C7V42_17230).
  Pyruvate <=> Acetyl-CoA. Pyruvate + CoA + NAD+ <=> Acetyl-CoA + CO2 + NADH + H+ (R00209, EC 1.2.1.104). Catalysed by pyruvate dehydrogenase E1 component: aceE (C7V42_03015); dihydrolipoyl dehydrogenase: lpdA; pyruvate dehydrogenase E2 component (dihydrolipoyllysine-residue acetyltransferase): C7V42_18760.
  Feruloyl-CoA <=> 4-Hydroxy-3-methoxyphenyl-beta-hydroxypropanoyl-CoA. Feruloyl-CoA + H2O <=> 4-Hydroxy-3-methoxyphenyl-beta-hydroxypropanoyl-CoA (R05772, EC 4.1.2.61). Catalysed by feruloyl-CoA hydratase/lyase: C7V42_04780.
  4-Hydroxy-3-methoxyphenyl-beta-hydroxypropanoyl-CoA <=> 4-Hydroxy-3-methoxy-benzaldehyde. 4-Hydroxy-3-methoxyphenyl-beta-hydroxypropanoyl-CoA <=> 4-Hydroxy-3-methoxy-benzaldehyde + Acetyl-CoA (R05773, EC 4.1.2.61). Catalysed by feruloyl-CoA hydratase/lyase: C7V42_04780.
  Sinapyl alcohol <=> Syringyl lignin (R03919, EC 1.11.1.21). Catalysed by catalase-peroxidase: katG (C7V42_07020).
  Dopamine <=> 3,4-Dihydroxyphenylacetaldehyde. Dopamine + H2O + Oxygen <=> 3,4-Dihydroxyphenylacetaldehyde + Ammonia + Hydrogen peroxide (R04300, EC 1.4.3.4). Catalysed by monoamine oxidase: C7V42_17650.
  L-Tyrosine <=> 3-(4-Hydroxyphenyl)pyruvate. L-Tyrosine + 2-Oxoglutarate <=> 3-(4-Hydroxyphenyl)pyruvate + L-Glutamate (R00734, EC 2.6.1.57, 2.6.1.9). Catalysed by histidinol-phosphate aminotransferase: C7V42_08745, C7V42_12825, C7V42_17635; aromatic-amino-acid transaminase: C7V42_00395.
  Coniferyl alcohol <=> Guaiacyl lignin (R02596, EC 1.11.1.21). Catalysed by catalase-peroxidase: katG.
  4-Coumaryl alcohol <=> p-Hydroxyphenyl lignin (R04007, EC 1.11.1.21). Catalysed by catalase-peroxidase: katG.
  Dimethylallyl diphosphate <=> tRNA containing 6-isopentenyladenosine. Dimethylallyl diphosphate + tRNA adenine <=> Diphosphate + tRNA containing 6-isopentenyladenosine (R01122, EC 2.5.1.75). Catalysed by tRNA dimethylallyltransferase: C7V42_13315.
  Dimethylallyl diphosphate <=> 1-Hydroxy-2-methyl-2-butenyl 4-diphosphate. Dimethylallyl diphosphate + 2 Oxidized ferredoxin + H2O <=> 1-Hydroxy-2-methyl-2-butenyl 4-diphosphate + 2 Reduced ferredoxin + 2 H+ (R08210, EC 1.17.7.4). Catalysed by 4-hydroxy-3-methylbut-2-en-1-yl diphosphate reductase: C7V42_06805.
  Menaquinone <=> Menaquinol. Menaquinone + H+ + NADH <=> Menaquinol + NAD+ (R02964, EC 1.6.5.2). Catalysed by NAD(P)H dehydrogenase (quinone): C7V42_00300; NAD(P)H dehydrogenase (quinone): C7V42_05065, C7V42_19055; NAD(P)H dehydrogenase (quinone): C7V42_01620.
  2,3-Dihydroxybenzoate <=> Enterochelin. 6 ATP + 3 2,3-Dihydroxybenzoate + 3 L-Serine <=> Enterochelin + 6 AMP + 6 Diphosphate (R07644, EC 6.3.2.14). Catalysed by L-serine---[L-seryl-carrier protein] ligase: C7V42_20175.
  Phylloquinol <=> Phylloquinone. Phylloquinone + NADH + H+ <=> Phylloquinol + NAD+ (R03816, EC 1.6.5.2). Catalysed by NAD(P)H dehydrogenase (quinone): C7V42_00300; NAD(P)H dehydrogenase (quinone): C7V42_05065, C7V42_19055; NAD(P)H dehydrogenase (quinone): C7V42_01620.
  L-Valine <=> 3-Methyl-2-oxobutanoic acid. L-Valine + Pyruvate <=> 3-Methyl-2-oxobutanoic acid + L-Alanine (R01215, EC 2.6.1.66). Catalysed by alanine-synthesizing transaminase: C7V42_18075.
  L-Valine <=> 3-Methyl-2-oxobutanoic acid. L-Valine + H2O + NAD+ <=> 3-Methyl-2-oxobutanoic acid + Ammonia + NADH + H+ (R01434, EC 1.4.1.9). Catalysed by leucine dehydrogenase: C7V42_07315.
  L-Isoleucine <=> (S)-3-Methyl-2-oxopentanoic acid. L-Isoleucine + NAD+ + H2O <=> (S)-3-Methyl-2-oxopentanoic acid + Ammonia + NADH + H+ (R02196, EC 1.4.1.9). Catalysed by leucine dehydrogenase: C7V42_07315.
  2-Oxoglutarate <=> Succinyl-CoA. 2-Oxoglutarate + CoA + NAD+ <=> Succinyl-CoA + CO2 + NADH + H+ (R08549, EC 1.2.1.105). Catalysed by 2-oxoglutarate dehydrogenase E1 component: sucA (C7V42_08305); dihydrolipoyl dehydrogenase: lpdA; 2-oxoglutarate dehydrogenase E2 component (dihydrolipoamide succinyltransferase): sucB (C7V42_08300).
  L-Glutamate <=> 2-Oxoglutarate. 2 L-Glutamate + NADP+ <=> L-Glutamine + 2-Oxoglutarate + NADPH + H+ (R00114, EC 1.4.1.13). Catalysed by glutamate synthase (NADPH) large chain: C7V42_00175; glutamate synthase (NADPH) small chain: C7V42_00170.
  L-Glutamate <=> L-Glutamyl 5-phosphate. ATP + L-Glutamate <=> ADP + L-Glutamyl 5-phosphate (R00239, EC 2.7.2.11). Catalysed by glutamate 5-kinase: proB (C7V42_10435).
  L-Glutamate <=> N-Acetyl-L-glutamate. Acetyl-CoA + L-Glutamate <=> CoA + N-Acetyl-L-glutamate (R00259, EC 2.3.1.1). Catalysed by bifunctional N-acetylglutamate synthase/kinase: C7V42_10405.
  N-Acetyl-L-glutamate <=> N-Acetyl-L-glutamate 5-phosphate. ATP + N-Acetyl-L-glutamate <=> ADP + N-Acetyl-L-glutamate 5-phosphate (R02649, EC 2.7.2.8). Catalysed by bifunctional N-acetylglutamate synthase/kinase: C7V42_10405.
  Uroporphyrinogen I <=> Coproporphyrinogen I. Uroporphyrinogen I <=> Coproporphyrinogen I + 4 CO2 (R04972, EC 4.1.1.37). Catalysed by uroporphyrinogen decarboxylase: C7V42_15425.
  Heme <=> Heme O. Heme + H2O + trans,trans-Farnesyl diphosphate <=> Heme O + Diphosphate (R07411, EC 2.5.1.141). Catalysed by heme o synthase: C7V42_19950.
  Heme O <=> Heme A. Heme O + H2O + 2 Acceptor <=> Heme A + 2 Reduced acceptor (R07412, EC 1.17.99.9). Catalysed by heme a synthase: C7V42_19955.
  3-Phospho-D-glycerate <=> 3-Phospho-D-glyceroyl phosphate. ATP + 3-Phospho-D-glycerate <=> ADP + 3-Phospho-D-glyceroyl phosphate (R01512, EC 2.7.2.3). Catalysed by phosphoglycerate kinase: pgk (C7V42_17240).
  3-Phospho-D-glycerate <=> 3-Phosphonooxypyruvate. 3-Phospho-D-glycerate + NAD+ <=> 3-Phosphonooxypyruvate + NADH + H+ (R01513, EC 1.1.1.95). Catalysed by D-3-phosphoglycerate dehydrogenase / 2-oxoglutarate reductase: C7V42_00100, C7V42_12750.
  L-Serine <=> Pyruvate. L-Serine <=> Pyruvate + Ammonia (R00220, EC 4.3.1.17, 4.3.1.19). Catalysed by L-serine dehydratase: C7V42_15480; threonine dehydratase: C7V42_01870, C7V42_17800.
  O-Phospho-L-serine <=> 3-Phosphonooxypyruvate. O-Phospho-L-serine + 2-Oxoglutarate <=> 3-Phosphonooxypyruvate + L-Glutamate (R04173, EC 2.6.1.52). Catalysed by phosphoserine aminotransferase: C7V42_08865.
  L-Serine <=> L-Cysteine. L-Serine + Hydrogen sulfide <=> L-Cysteine + H2O (R00891, EC 4.2.1.22). Catalysed by cystathionine beta-synthase: C7V42_18485.
  L-Serine <=> L-Cystathionine. L-Serine + L-Homocysteine <=> L-Cystathionine + H2O (R01290, EC 4.2.1.22). Catalysed by cystathionine beta-synthase: C7V42_18485.
  L-Cystathionine <=> L-Cysteine. L-Cystathionine + H2O <=> L-Cysteine + Ammonia + 2-Oxobutanoate (R01001, EC 4.4.1.1). Catalysed by cystathionine gamma-lyase: C7V42_18480.
  L-Homocysteine <=> L-Methionine. 5-Methyltetrahydrofolate + L-Homocysteine <=> Tetrahydrofolate + L-Methionine (R00946, EC 2.1.1.13). Catalysed by 5-methyltetrahydrofolate--homocysteine methyltransferase: C7V42_08445.
  2-(2'-Methylthio)ethylmalic acid <=> 3-(2'-Methylthio)ethylmalic acid (R08620, EC 4.2.1.170). Catalysed by 3-isopropylmalate/(R)-2-methylmalate dehydratase large subunit: leuC.
  2-Oxo-5-methylthiopentanoic acid <=> Homomethionine. 2-Oxo-5-methylthiopentanoic acid + L-Amino acid <=> Homomethionine + 2-Oxo acid (R08622, EC 2.6.1.-). Catalysed by branched-chain amino acid aminotransferase: C7V42_05025.
  L-Homocysteine <=> L-Methionine. 5-Methyltetrahydropteroyltri-L-glutamate + L-Homocysteine <=> Tetrahydropteroyltri-L-glutamate + L-Methionine (R04405, EC 2.1.1.14). Catalysed by 5-methyltetrahydropteroyltriglutamate--homocysteine methyltransferase: C7V42_01600.
  L-Homocysteine <=> L-Methionine. S-Methyl-L-methionine + L-Homocysteine <=> 2 L-Methionine (R11063, EC 2.1.1.10). Catalysed by homocysteine S-methyltransferase: C7V42_07560.
  D-Glycerate <=> 2-Phospho-D-glycerate. D-Glycerate + ATP <=> 2-Phospho-D-glycerate + ADP (R08572, EC 2.7.1.165). Catalysed by glycerate 2-kinase: C7V42_22260.
  2-Phospho-D-glycerate <=> Phosphoenolpyruvate. 2-Phospho-D-glycerate <=> Phosphoenolpyruvate + H2O (R00658, EC 4.2.1.11). Catalysed by enolase 1/2/3: C7V42_13390.
  2-Phospho-D-glycerate <=> 3-Phospho-D-glycerate (R01518, EC 5.4.2.11). Catalysed by 2,3-bisphosphoglycerate-dependent phosphoglycerate mutase: C7V42_14725.
  Ammonia <=> L-Glutamine. L-Glutamine + H2O <=> L-Glutamate + Ammonia (R00256, EC 6.3.5.5). Catalysed by carbamoyl-phosphate synthase large subunit: carB; carbamoyl-phosphate synthase small subunit: C7V42_12665.
  L-Proline <=> (S)-1-Pyrroline-5-carboxylate. L-Proline + NAD+ <=> (S)-1-Pyrroline-5-carboxylate + NADH + H+ (R01248, EC 1.5.1.2). Catalysed by pyrroline-5-carboxylate reductase: C7V42_14935.
  L-Proline <=> (S)-1-Pyrroline-5-carboxylate. L-Proline + NADP+ <=> (S)-1-Pyrroline-5-carboxylate + NADPH + H+ (R01251, EC 1.5.1.2). Catalysed by pyrroline-5-carboxylate reductase: C7V42_14935.
  L-Proline <=> (S)-1-Pyrroline-5-carboxylate. L-Proline + Quinone <=> (S)-1-Pyrroline-5-carboxylate + Hydroquinone (R01253, EC 1.5.5.2). Catalysed by RHH-type transcriptional regulator, proline utilization regulon repressor / proline dehydrogenase / delta 1-pyrroline-5-carboxylate dehydrogenase: C7V42_20005.
  ATP + Glycerol <=> ADP + sn-Glycerol 3-phosphate (R00847, EC 2.7.1.30). Catalysed by glycerol kinase: glpK (C7V42_01770).
  CDP-diacylglycerol <=> Phosphatidylserine. CDP-diacylglycerol + L-Serine <=> CMP + Phosphatidylserine (R01800, EC 2.7.8.8). Catalysed by CDP-diacylglycerol---serine O-phosphatidyltransferase: C7V42_11025, pssA (C7V42_18275).
  Phosphatidylserine <=> Phosphatidylethanolamine. Phosphatidylserine <=> Phosphatidylethanolamine + CO2 (R02055, EC 4.1.1.65). Catalysed by phosphatidylserine decarboxylase: psd (C7V42_13900).
  Phosphatidate <=> CDP-diacylglycerol. CTP + Phosphatidate <=> Diphosphate + CDP-diacylglycerol (R01799, EC 2.7.7.41). Catalysed by phosphatidate cytidylyltransferase: C7V42_07695.
  Phosphatidate <=> 1-Acyl-sn-glycerol 3-phosphate. Phosphatidate + CoA <=> 1-Acyl-sn-glycerol 3-phosphate + Acyl-CoA (R02241, EC 2.3.1.51). Catalysed by 1-acyl-sn-glycerol-3-phosphate acyltransferase: C7V42_20945.
  Phosphatidylcholine <=> 1,2-Diacyl-sn-glycerol. Phosphatidylcholine + H2O <=> 1,2-Diacyl-sn-glycerol + Choline phosphate (R01312, EC 3.1.4.3). Catalysed by phospholipase C: C7V42_05540, C7V42_16235.
  1,2-Diacyl-sn-glycerol <=> Phosphatidate. ATP + 1,2-Diacyl-sn-glycerol <=> ADP + Phosphatidate (R02240, EC 2.7.1.107). Catalysed by diacylglycerol kinase (ATP): C7V42_04640.
  Phosphatidylcholine <=> (9Z,12Z,15Z)-Octadecatrienoic acid. Phosphatidylcholine + H2O <=> 1-Acyl-sn-glycero-3-phosphocholine + (9Z,12Z,15Z)-Octadecatrienoic acid (R07859, EC 3.1.1.4). Catalysed by phospholipase A1/A2: C7V42_07990.
  Phosphatidylcholine <=> (9Z,12Z,15Z)-Octadecatrienoic acid. Phosphatidylcholine + H2O <=> 2-Acyl-sn-glycero-3-phosphocholine + (9Z,12Z,15Z)-Octadecatrienoic acid (R07860, EC 3.1.1.32). Catalysed by phospholipase A1/A2: C7V42_07990.
  Phosphatidylethanolamine <=> 1,2-Diacyl-sn-glycerol. Phosphatidylethanolamine + H2O <=> 1,2-Diacyl-sn-glycerol + Ethanolamine phosphate (R02052, EC 3.1.4.3). Catalysed by phospholipase C: C7V42_05540, C7V42_16235.
  ADP <=> ATP. ATP + NDP <=> ADP + Nucleoside triphosphate (R00331, EC 2.7.4.6). Catalysed by nucleoside-diphosphate kinase: C7V42_11865.
  L-Glutamate 5-semialdehyde <=> L-Glutamyl 5-phosphate. L-Glutamate 5-semialdehyde + Orthophosphate + NADP+ <=> L-Glutamyl 5-phosphate + NADPH + H+ (R03313, EC 1.2.1.41). Catalysed by glutamate-5-semialdehyde dehydrogenase: C7V42_10440.
  N-Acetyl-L-glutamate 5-semialdehyde <=> N-Acetyl-L-glutamate 5-phosphate. N-Acetyl-L-glutamate 5-semialdehyde + Orthophosphate + NADP+ <=> N-Acetyl-L-glutamate 5-phosphate + NADPH + H+ (R03443, EC 1.2.1.38). Catalysed by N-acetyl-gamma-glutamyl-phosphate reductase: C7V42_10415.
  S-Adenosylmethioninamine + Putrescine <=> Spermidine. S-Adenosylmethioninamine + Putrescine <=> 5'-Methylthioadenosine + Spermidine (R01920, EC 2.5.1.16). Catalysed by spermidine synthase: C7V42_20185.
  sn-Glycerol 3-phosphate <=> Glycerone phosphate. sn-Glycerol 3-phosphate + NAD+ <=> Glycerone phosphate + NADH + H+ (R00842, EC 1.1.1.94). Catalysed by glycerol-3-phosphate dehydrogenase (NAD(P)+): C7V42_00935.
